Pseudogracilibacillus_sp_MAG_01_testmultiplegenomes (TheMEMOLab/SalmonMicrobialGenomeAtlas_SMGA): Biotin metabolism
Organism: an organism or community that the file does not name
3 reactions and 4 genes.

reaction | equation | compartment | EC | gene rule | PMID
biotin-[acetyl-CoA-carboxylase] ligase, irreversible | Biotinyl-5-AMP + Diphosphate -> ATP + Biotin + H+ | cytosol | - | Pseudogracilibacillus_sp._MAG_01__testmultiplegenomes.RAST.CDS.1326 | -
Holocarboxylase Synthestase (Biotin Protein Ligase) | Apocarboxylase (Lys residue) + Biotinyl-5-AMP -> AMP + Holocarboxylase (biotin covalent bound to Lys residue of apoC) + H+ | cytosol | - | Pseudogracilibacillus_sp._MAG_01__testmultiplegenomes.RAST.CDS.1326 | -
biotin-carboxyl-carrier-protein:carbon-dioxide ligase (ADP-forming) | Holocarboxylase (biotin covalent bound to Lys residue of apoC) + ATP + Bicarbonate -> ADP + Carboxybiotin-carboxyl-carrier protein + H+ + phosphate | cytosol | - | Pseudogracilibacillus_sp._MAG_01__testmultiplegenomes.RAST.CDS.62 and Pseudogracilibacillus_sp._MAG_01__testmultiplegenomes.RAST.CDS.1326 and (Pseudogracilibacillus_sp._MAG_01__testmultiplegenomes.RAST.CDS.1695 or Pseudogracilibacillus_sp._MAG_01__testmultiplegenomes.RAST.CDS.61) | -

Genes: Pseudogracilibacillus_sp._MAG_01__testmultiplegenomes.RAST.CDS.1326, Pseudogracilibacillus_sp._MAG_01__testmultiplegenomes.RAST.CDS.62, Pseudogracilibacillus_sp._MAG_01__testmultiplegenomes.RAST.CDS.1695, Pseudogracilibacillus_sp._MAG_01__testmultiplegenomes.RAST.CDS.61